Escherichia_coli_str_K_12_substr_MG1655.mat&Lactobacillus_plantarum_JDM1.mat (Aruldoss-Immanuel/Community_model): Urea cycle
Organism: Escherichia coli
14 reactions and 13 genes.

- Acetyl-CoA + L-glutamate(1-) -> N-acetyl-L-glutamate(2-) + CoA + H+ in the unknownCompartment1. N-acetylglutamate synthase, encoded by 511145.12.peg.2916_org1.
- N(2)-acetyl-L-ornithine + H2O <-> acetate + Ornithine in the unknownCompartment1. Acetylornithine deacetylase, reversible, encoded by 511145.12.peg.4078_org1.
- Carbamoyl phosphate + Ornithine <-> L-citrulline + H+ + phosphate in the unknownCompartment1. ornithine carbamoyltransferase, encoded by 511145.12.peg.277_org1 or 511145.12.peg.4384_org1.
- H+ + Ornithine -> CO2 + Putrescine in the unknownCompartment1. Ornithine Decarboxylase, encoded by 511145.12.peg.3061_org1 or 511145.12.peg.723_org1.
- S-Adenosylmethioninamine + Putrescine -> 5-Methylthioadenosine + H+ + Spermidine in the unknownCompartment1. Spermidine Synthase, encoded by 511145.12.peg.123_org1.
- 2-acetamido-5-oxopentanoate + NADP+ + phosphate <-> N-acetyl-L-gamma-glutamyl phosphate(3-) + H+ + NADPH in the unknownCompartment1. N-acetyl-g-glutamyl-phosphate reductase, encoded by 511145.12.peg.4079_org1.
- L-Glutamate 5-semialdehyde -> 1-Pyrroline-5-carboxylate + H2O + H+ in the unknownCompartment1. L-Glutamate 5-Semialdehyde Dehydratase (Spontaneous), no gene assigned.
- Acetyl-CoA + L-glutamate(1-) -> N-acetyl-L-glutamate(2-) + CoA + H+ in the unknownCompartment2. N-acetylglutamate synthase, encoded by 644042.15.peg.434_org2.
- N(2)-acetyl-L-ornithine + H2O <-> acetate + Ornithine in the unknownCompartment2. Acetylornithine deacetylase, reversible, encoded by 644042.15.peg.1661_org2 or 644042.15.peg.2369_org2.
- Carbamoyl phosphate + Ornithine <-> L-citrulline + H+ + phosphate in the unknownCompartment2. ornithine carbamoyltransferase, encoded by 644042.15.peg.437_org2.
- H+ + Ornithine -> CO2 + Putrescine in the unknownCompartment2. Ornithine Decarboxylase, no gene assigned.
- S-Adenosylmethioninamine + Putrescine -> 5-Methylthioadenosine + H+ + Spermidine in the unknownCompartment2. Spermidine Synthase, no gene assigned.
- 2-acetamido-5-oxopentanoate + NADP+ + phosphate <-> N-acetyl-L-gamma-glutamyl phosphate(3-) + H+ + NADPH in the unknownCompartment2. N-acetyl-g-glutamyl-phosphate reductase, encoded by 644042.15.peg.433_org2.
- L-Glutamate 5-semialdehyde -> 1-Pyrroline-5-carboxylate + H2O + H+ in the unknownCompartment2. L-Glutamate 5-Semialdehyde Dehydratase (Spontaneous), no gene assigned.